One subsystem of ecoli_k12_genome (kshitijtandon/fisabio-gapseq-workshop), a genome-scale metabolic model of an organism or community that the file does not name: 10 reactions and 8 genes.

1. alpha-D-Glucose 1-phosphate 1,6-phosphomutase, EC 5.4.2.2, 2.7.5.1
   Glucose-1-phosphate <-> D-glucose-6-phosphate  (cytosol)
   Genes: NP_416552.1

2. D-Ribose 1,5-phosphomutase, EC 5.4.2.7, 2.7.5.6
   Ribose 1-phosphate <-> ribose-5-phosphate  (cytosol)
   Genes: NP_416552.1 or NP_418800.1

3. dTTP:alpha-D-glucose-1-phosphate thymidylyltransferase, EC 2.7.7.24
   Glucose-1-phosphate + TTP <-> PPi + dTDPglucose  (cytosol)
   Genes: NP_416543.1 or NP_418236.1

4. dTDPglucose 4,6-hydro-lyase, EC 4.2.1.46
   dTDPglucose -> H2O + dTDP-4-oxo-6-deoxy-D-glucose  (cytosol)
   Genes: NP_416545.1 or YP_026255.1

5. dTDP-4-dehydro-6-deoxy-D-glucose 3,5-epimerase, EC 5.1.3.13
   dTDP-4-oxo-6-deoxy-D-glucose <-> dTDP-4-oxo-L-rhamnose  (cytosol)
   Genes: NP_416542.1

6. dTDP-6-deoxy-L-mannose:NADP+ 4-oxidoreductase, EC 1.1.1.133
   NADP + dTDP-rhamnose <-> H+ + NADPH + dTDP-4-oxo-L-rhamnose  (cytosol)
   Genes: NP_416544.1

7. alpha-D-Hexose 1-phosphate 1,6-phosphomutase, EC 5.4.2.2, 2.7.5.1
   alpha-D-Hexose 1-phosphate <-> alpha-D-Hexose 6-phosphate  (cytosol)
   Genes: NP_416552.1

8. dTDP-6-deoxy-L-mannose:NADP+ 4-oxidoreductase, EC 1.1.1.133
   NADP + GDP-L-rhamnose <-> H+ + NADPH + GDP-4-oxo-L-rhamnose  (cytosol)
   Genes: NP_416544.1

9. alpha-D-glucose 1,6-phosphomutase, EC 5.4.2.2, 2.7.5.1
   Glucose-1-phosphate <-> beta-D-Glucose 6-phosphate  (cytosol)
   Genes: NP_416552.1

10. D-Ribose 1,5-phosphomutase, EC 5.4.2.7, 2.7.5.6
   Ribose 1-phosphate <-> alpha-D-Ribose 5-phosphate  (cytosol)
   Genes: NP_416552.1 or NP_418800.1

Subsystem: dTDP-L-rhamnose biosynthesis